# Selenocompound metabolism - Pseudomonas sp. SXM-1
KEGG pathway pssx00450
Organism: Pseudomonas sp. SXM-1 (Prokaryotes > Bacteria > other Gammaproteobacteria > Pseudomonas)
The steps and any description are KEGG's general ones. This genome's genes are matched to them by orthology.
Only part of this genome's gene assignments is listed here.
Class: Metabolism > Metabolism of other amino acids

## Reactions
- Hydrogen selenide => Selenophosphoric acid. ATP + Hydrogen selenide + H2O <=> AMP + Selenophosphoric acid + Orthophosphate (R03595, EC 2.7.9.3). Catalysed by selenide, water dikinase: selD (DCC84_20925).
- Selenate => Adenylyl selenate. ATP + Selenate <=> Diphosphate + Adenylyl selenate (R04929, EC 2.7.7.4). Catalysed by bifunctional enzyme CysN/CysC: cysN (DCC84_04775); sulfate adenylyltransferase subunit 2: cysD (DCC84_04770).
- L-Selenocystathionine => Selenohomocysteine. L-Selenocystathionine + H2O <=> Selenohomocysteine + Ammonia + Pyruvate (R04941, EC 4.4.1.13). Catalysed by cysteine-S-conjugate beta-lyase: metC (DCC84_15290).
- Selenohomocysteine => L-Selenomethionine. Selenohomocysteine + 5-Methyltetrahydropteroyltri-L-glutamate <=> L-Selenomethionine + Tetrahydropteroyltri-L-glutamate (R09365, EC 2.1.1.13, 2.1.1.14). Catalysed by 5-methyltetrahydrofolate--homocysteine methyltransferase: metH (DCC84_19585); 5-methyltetrahydropteroyltriglutamate--homocysteine methyltransferase: metE (DCC84_14750).
- L-Selenomethionine => Selenomethionyl-tRNA(Met). ATP + L-Selenomethionine + tRNA(Met) <=> AMP + Diphosphate + Selenomethionyl-tRNA(Met) (R04773, EC 6.1.1.10). Catalysed by methionyl-tRNA synthetase: metG (DCC84_27605).
